PWY-8187 in an organism or community that the file does not name
Subsystem of output (mishakula-group/BioEMMA_article), a genome-scale metabolic model of an organism or community that the file does not name. It holds 8 reactions and 4 genes.

reaction | equation | compartment | EC | gene rule | PMID
rxn00395_c0: L-Arginine iminohydrolase | H2O + L-Arginine -> NH3 + Citrulline | cytosol | 3.5.3.6 | - | -
rxn01019_c0: Carbamoyl-phosphate:L-ornithine carbamoyltransferase | Carbamoylphosphate + Ornithine -> Phosphate + H+ + Citrulline | cytosol | 2.1.3.3 | GJPNBCKF_02790 or GJPNBCKF_04298 | -
rxn02356_c0: trans-4-Hydroxy-L-proline:NAD+ 5-oxidoreductase | NAD + trans-4-Hydroxy-L-proline -> 2 H+ + NADH + 3-Hydroxy-L-1-pyrroline-5-carboxylate | cytosol | 1.5.1.2 | GJPNBCKF_02458 | -
rxn02358_c0: trans-4-Hydroxy-L-proline:NADP+ 5-oxidoreductase | NADP + trans-4-Hydroxy-L-proline -> 2 H+ + NADPH + 3-Hydroxy-L-1-pyrroline-5-carboxylate | cytosol | 1.5.1.2 | GJPNBCKF_02458 | -
rxn02374_c0: L-glutamate 5-semialdehyde dehydratase (spontaneous) | L-Glutamate5-semialdehyde -> H2O + H+ + 1-Pyrroline-5-carboxylate | cytosol | - | - | -
rxn00929_c0: L-Proline:NAD+ 5-oxidoreductase | 2 H+ + NADH + 1-Pyrroline-5-carboxylate -> NAD + L-Proline | cytosol | 1.5.1.2 | GJPNBCKF_02458 | -
rxn13741_c0: proline oxidase | L-Proline + Ubiquinone-8 -> H+ + 1-Pyrroline-5-carboxylate + Ubiquinol-8 | cytosol | 1.5.5.2 | GJPNBCKF_02458 or GJPNBCKF_03616 | -
rxn00931_c0: L-Proline:NADP+ 5-oxidoreductase | 2 H+ + NADPH + 1-Pyrroline-5-carboxylate -> NADP + L-Proline | cytosol | 1.5.1.2 | GJPNBCKF_02458 | -

Genes: GJPNBCKF_02458, GJPNBCKF_02790, GJPNBCKF_04298, GJPNBCKF_03616